# Riboflavin metabolism - Bacillus cereus ATCC 14579
KEGG pathway bce00740
Organism: Bacillus cereus ATCC 14579 (Prokaryotes > Bacteria > Bacilli > Bacillus)
Projected from a reference pathway through KEGG orthologs, so not all of it need apply to this organism.
Class: Metabolism > Metabolism of cofactors and vitamins

[Riboflavin biosynthesis, plants and bacteria, GTP => riboflavin/FMN/FAD (module M00125, complete in this genome)]
Step 1: GTP => 2,5-Diamino-6-(5-phospho-D-ribosylamino)pyrimidin-4(3H)-one. GTP + 4 H2O <=> Formate + 2,5-Diamino-6-(5-phospho-D-ribosylamino)pyrimidin-4(3H)-one + 2 Orthophosphate (R00425, EC 3.5.4.25). Catalysed by GTP cyclohydrolase II: BC3388; 3,4-dihydroxy 2-butanone 4-phosphate synthase / GTP cyclohydrolase II: BC4111.
Step 2: 2,5-Diamino-6-(5-phospho-D-ribosylamino)pyrimidin-4(3H)-one => 5-Amino-6-(5'-phosphoribosylamino)uracil. 2,5-Diamino-6-(5-phospho-D-ribosylamino)pyrimidin-4(3H)-one + H2O <=> 5-Amino-6-(5'-phosphoribosylamino)uracil + Ammonia (R03459, EC 3.5.4.26). Catalysed by diaminohydroxyphosphoribosylaminopyrimidine deaminase / 5-amino-6-(5-phosphoribosylamino)uracil reductase: BC3387, BC4109.
Step 3: 5-Amino-6-(5'-phosphoribosylamino)uracil => 5-Amino-6-(5'-phospho-D-ribitylamino)uracil. 5-Amino-6-(5'-phospho-D-ribitylamino)uracil + NADP+ <=> 5-Amino-6-(5'-phosphoribosylamino)uracil + NADPH + H+ (R03458, EC 1.1.1.193). Catalysed by diaminohydroxyphosphoribosylaminopyrimidine deaminase / 5-amino-6-(5-phosphoribosylamino)uracil reductase: BC3387, BC4109.
Step 4: 5-Amino-6-(5'-phospho-D-ribitylamino)uracil => 5-Amino-6-(1-D-ribitylamino)uracil. 5-Amino-6-(5'-phospho-D-ribitylamino)uracil + H2O <=> 5-Amino-6-(1-D-ribitylamino)uracil + Orthophosphate (R07280, EC 3.1.3.104). Catalysed by 5-amino-6-(5-phospho-D-ribitylamino)uracil phosphatase: BC1165.
Step 5: New starting compound: D-Ribulose 5-phosphate => L-3,4-Dihydroxybutan-2-one 4-phosphate. D-Ribulose 5-phosphate <=> L-3,4-Dihydroxybutan-2-one 4-phosphate + Formate (R07281, EC 4.1.99.12). Catalysed by 3,4-dihydroxy 2-butanone 4-phosphate synthase / GTP cyclohydrolase II: BC4111.
Step 6: 5-Amino-6-(1-D-ribitylamino)uracil + L-3,4-Dihydroxybutan-2-one 4-phosphate => 6,7-Dimethyl-8-(D-ribityl)lumazine. 5-Amino-6-(1-D-ribitylamino)uracil + L-3,4-Dihydroxybutan-2-one 4-phosphate <=> 6,7-Dimethyl-8-(D-ribityl)lumazine + 2 H2O + Orthophosphate (R04457, EC 2.5.1.78). Catalysed by 6,7-dimethyl-8-ribityllumazine synthase: BC4112.
Step 7: 6,7-Dimethyl-8-(D-ribityl)lumazine => Riboflavin. 2 6,7-Dimethyl-8-(D-ribityl)lumazine <=> Riboflavin + 5-Amino-6-(1-D-ribitylamino)uracil (R00066, EC 2.5.1.9). Catalysed by riboflavin synthase: BC4110.
Step 8: Riboflavin => FMN. ATP + Riboflavin <=> ADP + FMN (R00549, EC 2.7.1.26). Catalysed by riboflavin kinase / FMN adenylyltransferase: BC3807.
Step 9: FMN => FAD. ATP + FMN <=> Diphosphate + FAD (R00161, EC 2.7.7.2). Catalysed by riboflavin kinase / FMN adenylyltransferase: BC3807.

[Further reactions]
* FMN => Reduced FMN. Reduced FMN + NADP+ <=> FMN + NADPH + H+ (R05706, EC 1.5.1.38). Catalysed by FMN reductase (NADPH): BC1619.
* Dimethylallyl diphosphate => Dimethylallyl phosphate. Dimethylallyl diphosphate + H2O <=> Dimethylallyl phosphate + Orthophosphate (R12896, EC 3.6.1.-). Catalysed by ADP-ribose diphosphatase: BC4094.
* Prenol => Dimethylallyl phosphate. Prenol + ATP <=> Dimethylallyl phosphate + ADP (R12897, EC 2.7.1.-). Catalysed by hydroxyethylthiazole kinase: BC0419.

[Modules complete in this genome]
* Riboflavin biosynthesis, plants and bacteria, GTP => riboflavin/FMN/FAD (M00125)
